# Cardiolipin Biosynthesis CL(i-12:0/i-19:0/i-12:0/a-15:0)[rac] (SMP0470921)

Organism: Homo sapiens
Category: Metabolite Pathway / Metabolic

## Description
Cardiolipin (CL) is an important component of the inner mitochondrial membrane where it constitutes about 20% of the total lipid composition. It is essential for the optimal function of numerous enzymes that are involved in mitochondrial energy metabolism (Wikipedia). Cardiolipin biosynthesis occurs mainly in the mitochondria, but there also exists an alternative synthesis route for CDP-diacylglycerol that takes place in the endoplasmic reticulum. This second route may supplement this pathway. All membrane-localized enzymes are coloured dark green in the image. First, dihydroxyacetone phosphate (or glycerone phosphate) from glycolysis is used by the cytosolic enzyme glycerol-3-phosphate dehydrogenase [NAD(+)] to synthesize sn-glycerol 3-phosphate. Second, the mitochondrial outer membrane enzyme glycerol-3-phosphate acyltransferase esterifies an acyl-group to the sn-1 position of sn-glycerol 3-phosphate to form 1-acyl-sn-glycerol 3-phosphate (lysophosphatidic acid or LPA). Third, the enzyme 1-acyl-sn-glycerol-3-phosphate acyltransferase converts LPA into phosphatidic acid (PA or 1,2-diacyl-sn-glycerol 3-phosphate) by esterifying an acyl-group to the sn-2 position of the glycerol backbone. PA is then transferred to the inner mitochondrial membrane to continue cardiolipin synthesis. Fourth, magnesium-dependent phosphatidate cytidylyltransferase catalyzes the conversion of PA into CDP-diacylglycerol. Fifth, CDP-diacylglycerol--glycerol-3-phosphate 3-phosphatidyltransferase synthesizes phosphatidylglycerophosphate (PGP). Sixth, phosphatidylglycerophosphatase and protein-tyrosine phosphatase dephosphorylates PGP to form phosphatidylglycerol (PG). Last, cardiolipin synthase catalyzes the synthesis of cardiolipin by transferring a phosphatidyl group from a second CDP-diacylglycerol to PG. It requires a divalent metal cation cofactor.

## References
PMID 16678169, PMID 21173190, PMID 22409430, PMID 16460752, PMID 24549054, PMID 7772607, PMID 14702039, PMID 17974005